# Cardiolipin Biosynthesis CL(i-14:0/i-16:0/17:0/20:0) (PW603311)

Organism: Bos taurus
Category: Metabolic
Propagated by homology from PW463391

## Summary
Cardiolipin (CL) is an important component of the inner mitochondrial membrane where it constitutes about 20% of the total lipid composition. It is essential for the optimal function of numerous enzymes that are involved in mitochondrial energy metabolism (Wikipedia). Cardiolipin biosynthesis occurs mainly in the mitochondria, but there also exists an alternative synthesis route for CDP-diacylglycerol that takes place in the endoplasmic reticulum. This second route may supplement this pathway. All membrane-localized enzymes are coloured dark green in the image. First, dihydroxyacetone phosphate (or glycerone phosphate) from glycolysis is used by the cytosolic enzyme glycerol-3-phosphate dehydrogenase [NAD(+)] to synthesize sn-glycerol 3-phosphate. Second, the mitochondrial outer membrane enzyme glycerol-3-phosphate acyltransferase esterifies an acyl-group to the sn-1 position of sn-glycerol 3-phosphate to form 1-acyl-sn-glycerol 3-phosphate (lysophosphatidic acid or LPA). Third, the enzyme 1-acyl-sn-glycerol-3-phosphate acyltransferase converts LPA into phosphatidic acid (PA or 1,2-diacyl-sn-glycerol 3-phosphate) by esterifying an acyl-group to the sn-2 position of the glycerol backbone. PA is then transferred to the inner mitochondrial membrane to continue cardiolipin synthesis. Fourth, magnesium-dependent phosphatidate cytidylyltransferase catalyzes the conversion of PA into CDP-diacylglycerol. Fifth, CDP-diacylglycerol--glycerol-3-phosphate 3-phosphatidyltransferase synthesizes phosphatidylglycerophosphate (PGP). Sixth, phosphatidylglycerophosphatase and protein-tyrosine phosphatase dephosphorylates PGP to form phosphatidylglycerol (PG). Last, cardiolipin synthase catalyzes the synthesis of cardiolipin by transferring a phosphatidyl group from a second CDP-diacylglycerol to PG. It requires a divalent metal cation cofactor.

## Reactions among these elements
1. Dihydroxyacetone phosphate + NADH => Glycerol 3-phosphate + NAD; catalyst: Glycerol-3-phosphate dehydrogenase [NAD(+)], cytoplasmic (GPD1)
2. Isotetradecanoyl-CoA + Glycerol 3-phosphate => Coenzyme A + LysoPA(i-14:0/0:0); catalyst: Glycerol-3-phosphate acyltransferase
3. LysoPA(i-14:0/0:0) + Isohexadecanoyl-CoA => PA(i-14:0/i-16:0) + Coenzyme A; catalyst: 1-Acyl-sn-glycerol-3-phosphate acyltransferase epsilon
4. Cytidine triphosphate + PA(i-14:0/i-16:0) => Pyrophosphate + CDP-DG(i-14:0/i-16:0); catalyst: Phosphatidate cytidylyltransferase 2
5. CDP-DG(i-14:0/i-16:0) + Glycerol 3-phosphate => PGP(i-14:0/i-16:0) + Cytidine monophosphate; catalyst: CDP-diacylglycerol--glycerol-3-phosphate 3-phosphatidyltransferase, mitochondrial

## Proteins
Glycerol-3-phosphate dehydrogenase [NAD(+)], cytoplasmic (GPD1, Q5EA88); Glycerol-3-phosphate dehydrogenase [NAD(+)], cytoplasmic (GPD1, Q2HJE6); Phosphatidate cytidylyltransferase 2 (CDS2, A0JNC1); CDP-diacylglycerol--glycerol-3-phosphate 3-phosphatidyltransferase, mitochondrial (PGS1, Q2KJ28); Glycerol-3-phosphate acyltransferase; 1-Acyl-sn-glycerol-3-phosphate acyltransferase epsilon; Phosphatidylglycerophosphatase and protein-tyrosine phosphatase 1; Cardiolipin synthase

## Genes in the diagram
GPAM, AGPAT4, PTPMT1, CRLS1

## Metabolites
CDP-DG(i-14:0/i-16:0); Coenzyme A; Cytidine monophosphate; Cytidine triphosphate; Dihydroxyacetone phosphate; Glycerol 3-phosphate; Hydrogen Ion; Isohexadecanoyl-CoA; Isotetradecanoyl-CoA; LysoPA(i-14:0/0:0); NAD; NADH; PA(i-14:0/i-16:0); PG(16:0/16:0); PGP(i-14:0/i-16:0); Phosphate; Pyrophosphate; Water